One subsystem of Model Exported from COBRA Toolbox (emilpaulitz/PCM), a genome-scale metabolic model of an organism or community that the file does not name: 8 reactions and 5 genes.

- 5-Aminoimidazole ribonucleotide + CO2, carbon dioxide → H+, proton + 5-amino-1-(5-phosphonato-D-ribosyl)imidazolium-4-carboxylate in the chloroplast. PIMCAR carboxy-lyase (EC 4.1.1.21), encoded by ATAre_1_2G35900.
- H+, proton + 5-amino-1-(5-phosphonato-D-ribosyl)imidazolium-4-carboxylate → 5-Aminoimidazole ribonucleotide + CO2, carbon dioxide in the chloroplast. 1-(5-phospho-D-ribosyl)-5-amino-4-imidazolecarboxylate carboxy-lyase (EC 4.1.1.21), encoded by ATAre_1_2G35900.
- 5-Aminoimidazole ribonucleotide + CO2, carbon dioxide → H+, proton + 5-amino-1-(5-phosphonato-D-ribosyl)imidazolium-4-carboxylate in the chloroplast. 1-(5-phospho-D-ribosyl)-5-amino-4-imidazolecarboxylate carboxy-lyase (reversible) (EC 4.1.1.21), encoded by ATAre_1_2G35900.
- Adenosine 5-triphosphate + Aspartate + 5-amino-1-(5-phosphonato-D-ribosyl)imidazolium-4-carboxylate → Adenosine 5-diphosphate + Orthophosphate + 2 H+, proton + (2S)-2-[5-amino-1-(5-O-phosphonato-beta-D-ribosyl)imidazole-4-carboxamido]succinate in the chloroplast. SAICAR synthetase (EC 6.3.2.6), encoded by ATAre_1_3G30180.
- (2S)-2-[5-amino-1-(5-O-phosphonato-beta-D-ribosyl)imidazole-4-carboxamido]succinate → 5-amino-1-(5-phospho-D-ribosyl)imidazole-4-carboxamide + Fumarate in the chloroplast. 1-(5'-phosphoribosyl)-5-amino-4-(N-succinocarboxamide)-imidazole AMP-lyase (EC 4.3.2.2), encoded by ATAre_1_1G41030.
- (2S)-2-[5-amino-1-(5-O-phosphonato-beta-D-ribosyl)imidazole-4-carboxamido]succinate → 5-amino-1-(5-phospho-D-ribosyl)imidazole-4-carboxamide + Fumarate in the chloroplast. 1-(5'-phosphoribosyl)-5-amino-4-(N-succinocarboxamide)-imidazole AMP-lyase (EC 4.3.2.2), encoded by ATAre_1_4G25660.
- H2O, water + Inosine 5-Monophosphate → 5-Formamidoimidazole-4-carboxamide ribotide in the chloroplast. IMP 1,2-hydrolase (decyclizing) (EC 3.5.4.10), encoded by ATAre_1_2G33330.
- 5-Formamidoimidazole-4-carboxamide ribotide → H2O, water + Inosine 5-Monophosphate in the chloroplast. IMP 1,2-hydrolase (decyclizing) (reversible) (EC 3.5.4.10), encoded by ATAre_1_2G33330.

Genes: ATAre_1_2G35900, ATAre_1_2G33330, ATAre_1_1G41030, ATAre_1_4G25660, ATAre_1_3G30180

Subsystem: MetaCyc:inosine-5'-phosphate biosynthesis II